Pathway: Glutathione metabolism - Lysinibacillus sp. BS3
KEGG pathway lyi00480
Organism: Lysinibacillus sp. BS3 (Prokaryotes > Bacteria > Bacilli > Lysinibacillus)
Projected from a reference pathway through KEGG orthologs, so not all of it need apply to this organism.
Only part of this genome's gene assignments is listed here.
Class: Metabolism > Metabolism of other amino acids

Reactions:
- NADP+ => NADPH. Isocitrate + NADP+ <=> 2-Oxoglutarate + CO2 + NADPH + H+ (R00267, EC 1.1.1.42). Catalysed by isocitrate dehydrogenase: icd (AAJG31_19725).
- NADP+ => NADPH. 6-Phospho-D-gluconate + NADP+ <=> D-Ribulose 5-phosphate + CO2 + NADPH + H+ (R01528, EC 1.1.1.44). Catalysed by 6-phosphogluconate dehydrogenase: gnd (AAJG31_13770).
